One subsystem of AGORA2 Helicobacter pylori Hp H 28, a genome-scale metabolic model of Helicobacter pylori Hp H 28, version 2.01: 3 reactions and 2 genes.
Reactions are grouped by the subsystem they have in other AGORA2 strains.

reaction | equation | compartment | EC | gene rule | PMID
alpha,beta-Dihydroxyethyl-TPP:formaldehyde glycolaldehydetransferase | alpha,beta-Dihydroxyethyl-ThDP + formaldehyde <-> glycerone + proton + Thiamine diphosphate | cytoplasm | - | WP_001879984.1 | -
D-Xylulose-5-phosphate:formaldehyde glycolaldehydetransferase | formaldehyde + D-xylulose 5-phosphate(2-) <-> glycerone + Glyceraldehyde 3-phosphate | cytoplasm | - | WP_001879984.1 | -
5,10-Methylenetetrahydromethanopterin: NADP+ Oxidoreductase | 5,10-Methylenetetrahydromethanopterin + Nicotinamide adenine dinucleotide phosphate <-> 5,10-Methenyl-5,6,7,8-tetrahydromethanopterin + Nicotinamide adenine dinucleotide phosphate - reduced | cytoplasm | - | WP_001169335.1 | -

Genes: WP_001879984.1, WP_001169335.1

Subsystem: Methane metabolism